Metabolite Repair in an organism or community that the file does not name
Subsystem of SRR9274835.asm1 (Gibbons-Lab/2021_microbiome_course_data), a genome-scale metabolic model of an organism or community that the file does not name. It holds 8 reactions and 2 genes.
The model file names no subsystems; reactions are grouped by the subsystem or pathway that their identifiers have in BiGG, VMH, KEGG or MetaCyc, so a group may be only a fragment of its pathway.

1. NADH hydratase
   H2O + NADH -> (R)-NADHX  (cytosol)
   Genes: k141_381_200 (can also be spontaneous)

2. NADHX epimerase
   Adenosine 5'-(3-{5-[(2S)-5-carbamoyl-2-hydroxy-3,4-dihydropyridin-1-yl]-5-deoxy-?-D-ribofuranosyl} dihydrogen diphosphate) <-> (R)-NADHX  (cytosol)
   Genes: k141_186_34

3. NADH hydratase
   H2O + NADH -> Adenosine 5'-(3-{5-[(2S)-5-carbamoyl-2-hydroxy-3,4-dihydropyridin-1-yl]-5-deoxy-?-D-ribofuranosyl} dihydrogen diphosphate)  (cytosol)
   Genes: k141_381_200 (can also be spontaneous)

4. NADHX dehydratase
   ADP + Adenosine 5'-(3-{5-[(2S)-5-carbamoyl-2-hydroxy-3,4-dihydropyridin-1-yl]-5-deoxy-?-D-ribofuranosyl} dihydrogen diphosphate) -> AMP + H+ + NADH + Phosphate  (cytosol)
   Genes: k141_186_34

5. NADPH hydratase
   H2O + NADPH -> (R)-NADPHX  (cytosol)
   Genes: k141_381_200 (can also be spontaneous)

6. NADPHX epimerase
   (R)-NADPHX <-> (S)-NADPHX  (cytosol)
   Genes: k141_186_34

7. NADPHX dehydratase
   ADP + (S)-NADPHX -> AMP + H+ + NADPH + Phosphate  (cytosol)
   Genes: k141_186_34

8. NADPH hydratase
   H2O + NADPH -> (S)-NADPHX  (cytosol)
   Genes: k141_381_200 (can also be spontaneous)